One subsystem of KBase model GCF_000012545.1, a genome-scale metabolic model of Methanosphaera stadtmanae DSM 3091: 28 reactions and 20 genes.
The model file names no subsystems; reactions are grouped by the subsystem or pathway that their identifiers have in BiGG, VMH, KEGG or MetaCyc, so a group may be only a fragment of its pathway.

- H2O + H+ + Adenine => NH3 + HYXN in the cytosol. Adenine aminohydrolase (EC 3.5.4.2), encoded by ade [MSP_RS06495]. KEGG R01244.
- H+ + 5'-Phosphoribosyl-4-carboxy-5-aminoimidazole => CO2 + AIR in the cytosol. 1-(5-Phospho-D-ribosyl)-5-amino-4-imidazolecarboxylate carboxy-lyase (EC 4.1.1.21), encoded by purE [MSP_RS07360] or purE [MSP_RS07360]. KEGG R04209.
- ATP + 5'-Phosphoribosylformylglycinamidine <=> ADP + Phosphate + H+ + AIR in the cytosol. 2-(Formamido)-N1-(5-phosphoribosyl)acetamidine cyclo-ligase (ADP-forming) (EC 6.3.3.1), encoded by purM [MSP_RS01410]. KEGG R04208.
- GTP + trdrd => H2O + dGTP + trdox in the cytosol. 2'-Deoxyguanosine 5'-triphosphate:oxydized-thioredoxin 2'-oxidoreductase (EC 1.17.4.2), encoded by nrdD [MSP_RS01280]. KEGG R02020.
- ATP + dGDP <=> ADP + dGTP in the cytosol. ATP:dGDP phosphotransferase (EC 2.7.4.6), encoded by ndk [MSP_RS03165]. KEGG R01857.
- 5-Hydroxy-2-oxo-4-ureido-2,5-dihydro-1H-imidazole-5-carboxylate => CO2 + (R)-Allantoin in the cytosol. rxn04457, no gene assigned. KEGG R06605.
- PRPP + Adenine => PPi + AMP + H+ in the cytosol. AMP:diphosphate phospho-D-ribosyltransferase (EC 2.4.2.7, 2.4.2.8), encoded by hpt [MSP_RS07665]. KEGG R00190.
- H2O + L-Glutamine + PRPP => PPi + L-Glutamate + H+ + 5-Phosphoribosylamine in the cytosol. 5-phosphoribosylamine:diphosphate phospho-alpha-D-ribosyltransferase (glutamate-amidating) (EC 2.4.2.14), encoded by purF [MSP_RS05565]. KEGG R01072.
- ATP + Glycine + 5-Phosphoribosylamine => ADP + Phosphate + H+ + GAR in the cytosol. 5-Phospho-D-ribosylamine:glycine ligase (ADP-forming) (EC 6.3.4.13), encoded by purD [MSP_RS00145]. KEGG R04144.
- ATP + GDP <=> ADP + GTP in the cytosol. ATP:GDP phosphotransferase (EC 2.7.4.6), encoded by ndk [MSP_RS03165]. KEGG R00330.
- ATP + L-Aspartate + 5'-Phosphoribosyl-4-carboxy-5-aminoimidazole => ADP + Phosphate + H+ + SAICAR in the cytosol. 1-(5-Phosphoribosyl)-5-amino-4-carboxyimidazole:L-aspartate ligase (ADP-forming) (EC 6.3.2.6), encoded by purC [MSP_RS05925]. KEGG R04591.
- SAICAR <=> H+ + Fumarate + AICAR in the cytosol. 1-(5'-Phosphoribosyl)-5-amino-4-(N-succinocarboxamide)-imidazole AMP-lyase (EC 4.3.2.2), encoded by purB [MSP_RS06185]. KEGG R04559.
- Adenylosuccinate <=> AMP + Fumarate in the cytosol. N6-(1,2-dicarboxyethyl)AMP AMP-lyase (fumarate-forming) (EC 4.3.2.2), encoded by purB [MSP_RS06185]. KEGG R01083.
- ATP + Formate + AICAR => ADP + Phosphate + FAICAR in the cytosol. 5-formaminoimidazole-4-carboxamide-1-beta-D-ribofuranosyl 5'-monophosphate synthetase (EC 6.3.4.-, 6.3.4.23), no gene assigned. KEGG R06975.
- H2O + IMP <=> FAICAR in the cytosol. IMP 1,2-hydrolase (decyclizing) (EC 2.1.2.3, 3.5.4.10), encoded by MSP_RS01210 or MSP_RS06950. KEGG R01127.
- ATP + IDP <=> ADP + ITP in the cytosol. ATP:IDP phosphotransferase (EC 2.7.4.6), encoded by ndk [MSP_RS03165]. KEGG R00722.
- H2O + ADPribose => AMP + 2 H+ + ribose-5-phosphate in the cytosol. ADPribose ribophosphohydrolase (EC 3.6.1.-, 3.6.1.13, 3.6.1.21), encoded by MSP_RS07645. KEGG R01054_C00117xC03736.
- ATP + Guanosine <=> ADP + H+ + GMP in the cytosol. ATP:guanosine 5'-phosphotransferase (EC 2.7.1.73), encoded by MSP_RS01270. KEGG R01228.
- ATP + H+ + GMP => ADP + GDP in the cytosol. ATP:GMP phosphotransferase (EC 2.7.4.8), no gene assigned. KEGG R00332.
- ATP => PPi + H+ + cAMP in the cytosol. ATP diphosphate-lyase (cyclizing; 3',5'-cyclic-AMP-forming) (EC 4.6.1.1), encoded by cyaB [MSP_RS05440] or cyaB [MSP_RS05440]. KEGG R00089.
- H2O + ATP + L-Glutamine + N-Formyl-GAR => ADP + Phosphate + L-Glutamate + H+ + 5'-Phosphoribosylformylglycinamidine in the cytosol. 5'-Phosphoribosylformylglycinamide:L-glutamine amido-ligase (ADP-forming) (EC 6.3.5.3), encoded by purQ [MSP_RS05915] and purS [MSP_RS05920] and purL [MSP_RS07290]. KEGG R04463.
- ATP + Inosine <=> ADP + H+ + IMP in the cytosol. ATP:inosine 5'-phosphotransferase (EC 2.7.1.73), encoded by MSP_RS01270. KEGG R01131.
- GTP + L-Aspartate + IMP => Phosphate + GDP + 2 H+ + Adenylosuccinate in the cytosol. IMP:L-aspartate ligase (GDP-forming) (EC 6.3.4.4), encoded by MSP_RS04880. KEGG R01135.
- H2O + NAD + IMP <=> NADH + H+ + XMP in the cytosol. IMP:NAD+ oxidoreductase (EC 1.1.1.205), encoded by guaB [MSP_RS02180]. KEGG R01130.
- NADP + NH3 + IMP => NADPH + 2 H+ + GMP in the cytosol. inosine-5'-phosphate:NADP+ oxidoreductase (aminating) (EC 1.6.6.8, 1.7.1.7), no gene assigned. KEGG R01134.
- ATP + trdrd => H2O + dATP + trdox in the cytosol. 2'-Deoxyadenosine 5'-triphosphate:oxydized-thioredoxin 2'-oxidoreductase (EC 1.17.4.2), encoded by nrdD [MSP_RS01280]. KEGG R02014.
- ATP + dADP <=> ADP + dATP in the cytosol. ATP:dADP phosphotransferase (EC 2.7.4.6), encoded by ndk [MSP_RS03165]. KEGG R01137.
- ATP + AMP + H+ => 2 ADP in the cytosol. ATP:AMP phosphotransferase (EC 2.7.4.3), no gene assigned. KEGG R00127.

Genes: purB, ade, purE, nrdD, hpt, purF, ndk, MSP_RS04880, purC, MSP_RS01210, MSP_RS06950, MSP_RS07645, purD, MSP_RS01270, cyaB, purM, guaB, purQ, purS, purL

Subsystem: Purine metabolism